Cardiolipin Biosynthesis CL(18:2(9Z,12Z)/16:0/20:5(5Z,8Z,11Z,14Z,17Z)/18:0) (SMP0656787)

Organism: Rattus norvegicus
Category: Metabolite Pathway / Metabolic
Propagated by homology from SMP0216966

Description
Cardiolipin (CL) is an important component of the inner mitochondrial membrane where it constitutes about 20% of the total lipid composition. It is essential for the optimal function of numerous enzymes that are involved in mitochondrial energy metabolism (Wikipedia). Cardiolipin biosynthesis occurs mainly in the mitochondria, but there also exists an alternative synthesis route for CDP-diacylglycerol that takes place in the endoplasmic reticulum. This second route may supplement this pathway. All membrane-localized enzymes are coloured dark green in the image. First, dihydroxyacetone phosphate (or glycerone phosphate) from glycolysis is used by the cytosolic enzyme glycerol-3-phosphate dehydrogenase [NAD(+)] to synthesize sn-glycerol 3-phosphate. Second, the mitochondrial outer membrane enzyme glycerol-3-phosphate acyltransferase esterifies an acyl-group to the sn-1 position of sn-glycerol 3-phosphate to form 1-acyl-sn-glycerol 3-phosphate (lysophosphatidic acid or LPA). Third, the enzyme 1-acyl-sn-glycerol-3-phosphate acyltransferase converts LPA into phosphatidic acid (PA or 1,2-diacyl-sn-glycerol 3-phosphate) by esterifying an acyl-group to the sn-2 position of the glycerol backbone. PA is then transferred to the inner mitochondrial membrane to continue cardiolipin synthesis. Fourth, magnesium-dependent phosphatidate cytidylyltransferase catalyzes the conversion of PA into CDP-diacylglycerol. Fifth, CDP-diacylglycerol--glycerol-3-phosphate 3-phosphatidyltransferase synthesizes phosphatidylglycerophosphate (PGP). Sixth, phosphatidylglycerophosphatase and protein-tyrosine phosphatase dephosphorylates PGP to form phosphatidylglycerol (PG). Last, cardiolipin synthase catalyzes the synthesis of cardiolipin by transferring a phosphatidyl group from a second CDP-diacylglycerol to PG. It requires a divalent metal cation cofactor.

References
PMID 15057822, PMID 22673903, PMID 15489334, PMID 15632090